# Metabolic pathways - Acidilobus sp. 7A (part 2 of 3)
KEGG pathway acia01100
Organism: Acidilobus sp. 7A (Prokaryotes > Archaea > Thermoproteota > Acidilobus)
Projected from a reference pathway through KEGG orthologs, so not all of it need apply to this organism.

Polyamine biosynthesis, arginine => agmatine => putrescine => spermidine (module M00133, partly present):
(3) New starting compound: S-Adenosyl-L-methionine <=> S-Adenosylmethioninamine. S-Adenosyl-L-methionine + H+ <=> S-Adenosylmethioninamine + CO2 (R00178, EC 4.1.1.50). Catalysed by S-adenosylmethionine decarboxylase: SE86_06075.
(4) S-Adenosylmethioninamine + Putrescine <=> Spermidine. S-Adenosylmethioninamine + Putrescine <=> 5'-Methylthioadenosine + Spermidine (R01920, EC 2.5.1.16). Catalysed by spermidine synthase: SE86_07520.

UDP-GlcNAc biosynthesis, prokaryotes, Fru-6P => UDP-GlcNAc (module M00909, partly present):
(1) D-Fructose 6-phosphate <=> D-Glucosamine 6-phosphate. L-Glutamine + D-Fructose 6-phosphate <=> L-Glutamate + D-Glucosamine 6-phosphate (R00768, EC 2.6.1.16). Catalysed by glutamine---fructose-6-phosphate transaminase (isomerizing): SE86_01285, SE86_04585.
(2) D-Glucosamine 6-phosphate <=> alpha-D-Glucosamine 1-phosphate. Reaction R02060. No gene is listed for this step.
(3) alpha-D-Glucosamine 1-phosphate <=> N-Acetyl-alpha-D-glucosamine 1-phosphate. Acetyl-CoA + alpha-D-Glucosamine 1-phosphate <=> CoA + N-Acetyl-alpha-D-glucosamine 1-phosphate (R05332, EC 2.3.1.157). Catalysed by UDP-N-acetylglucosamine diphosphorylase / glucose-1-phosphate thymidylyltransferase / UDP-N-acetylgalactosamine diphosphorylase / glucosamine-1-phosphate N-acetyltransferase / galactosamine-1-phosphate N-acetyltransferase: SE86_06590.
(4) N-Acetyl-alpha-D-glucosamine 1-phosphate <=> UDP-N-acetyl-alpha-D-glucosamine. UTP + N-Acetyl-alpha-D-glucosamine 1-phosphate <=> Diphosphate + UDP-N-acetyl-alpha-D-glucosamine (R00416, EC 2.7.7.23). Catalysed by UDP-N-acetylglucosamine diphosphorylase / glucose-1-phosphate thymidylyltransferase / UDP-N-acetylgalactosamine diphosphorylase / glucosamine-1-phosphate N-acetyltransferase / galactosamine-1-phosphate N-acetyltransferase: SE86_06590.

Thiamine biosynthesis, archaea, AIR (+ NAD+) => TMP/TPP (module M00896, partly present):
(1) Glycine + NAD+ <=> ADP-5-ethyl-4-methylthiazole-2-carboxylate. Reaction R12026. No gene is listed for this step.
(2) ADP-5-ethyl-4-methylthiazole-2-carboxylate <=> 2-(2-Carboxy-4-methylthiazol-5-yl)ethyl phosphate. Reaction R10711. No gene is listed for this step.
(3) New starting compound: Aminoimidazole ribotide <=> 4-Amino-2-methyl-5-(phosphooxymethyl)pyrimidine. Reaction R03472. No gene is listed for this step.
(4) 4-Amino-2-methyl-5-(phosphooxymethyl)pyrimidine <=> 4-Amino-5-hydroxymethyl-2-methylpyrimidine diphosphate. ATP + 4-Amino-2-methyl-5-(phosphooxymethyl)pyrimidine <=> ADP + 4-Amino-5-hydroxymethyl-2-methylpyrimidine diphosphate (R04509, EC 2.7.4.7). Catalysed by hydroxymethylpyrimidine kinase / phosphomethylpyrimidine kinase / thiamine-phosphate diphosphorylase: SE86_07465.
(5) 4-Amino-5-hydroxymethyl-2-methylpyrimidine diphosphate + 2-(2-Carboxy-4-methylthiazol-5-yl)ethyl phosphate <=> Thiamin monophosphate. 4-Amino-5-hydroxymethyl-2-methylpyrimidine diphosphate + 2-(2-Carboxy-4-methylthiazol-5-yl)ethyl phosphate <=> Thiamin monophosphate + Diphosphate + CO2 (R10712, EC 2.5.1.3). Catalysed by hydroxymethylpyrimidine kinase / phosphomethylpyrimidine kinase / thiamine-phosphate diphosphorylase: SE86_07465.
(6) Thiamin monophosphate <=> Thiamin diphosphate. ATP + Thiamin monophosphate <=> ADP + Thiamin diphosphate (R00617, EC 2.7.4.16). Catalysed by thiamine-monophosphate kinase: SE86_07505.

Thiamine salvage pathway, HMP/HET => TMP (module M00899, partly present):
(1) 5-(2-Hydroxyethyl)-4-methylthiazole <=> 4-Methyl-5-(2-phosphooxyethyl)thiazole. Reaction R04448. No gene is listed for this step.
(2) New starting compound: 4-Amino-5-hydroxymethyl-2-methylpyrimidine <=> 4-Amino-2-methyl-5-(phosphooxymethyl)pyrimidine. ATP + 4-Amino-5-hydroxymethyl-2-methylpyrimidine <=> ADP + 4-Amino-2-methyl-5-(phosphooxymethyl)pyrimidine (R03471, EC 2.7.1.49). Catalysed by hydroxymethylpyrimidine kinase / phosphomethylpyrimidine kinase / thiamine-phosphate diphosphorylase: SE86_07465.
(3) 4-Amino-2-methyl-5-(phosphooxymethyl)pyrimidine <=> 4-Amino-5-hydroxymethyl-2-methylpyrimidine diphosphate. Reaction R04509 (SE86_07465), as in step 4 of module M00896.
(4) 4-Amino-5-hydroxymethyl-2-methylpyrimidine diphosphate + 4-Methyl-5-(2-phosphooxyethyl)thiazole <=> Thiamin monophosphate. 4-Amino-5-hydroxymethyl-2-methylpyrimidine diphosphate + 4-Methyl-5-(2-phosphooxyethyl)thiazole <=> Diphosphate + Thiamin monophosphate (R03223, EC 2.5.1.3). Catalysed by hydroxymethylpyrimidine kinase / phosphomethylpyrimidine kinase / thiamine-phosphate diphosphorylase: SE86_07465.

UDP-GalNAc biosynthesis, Fru-6P => UDP-GalNAc (module M01002, partly present):
(1) D-Fructose 6-phosphate <=> D-Glucosamine 6-phosphate. Reaction R00768 (SE86_01285, SE86_04585), as in step 1 of module M00909.
(2) D-Glucosamine 6-phosphate <=> D-Galactosamine 6-phosphate. Reaction R12220. No gene is listed for this step.
(3) D-Galactosamine 6-phosphate <=> alpha-D-Galactosamine 1-phosphate. Reaction R12221. No gene is listed for this step.
(4) alpha-D-Galactosamine 1-phosphate <=> N-Acetyl-alpha-D-galactosamine 1-phosphate. Acetyl-CoA + alpha-D-Galactosamine 1-phosphate <=> CoA + N-Acetyl-alpha-D-galactosamine 1-phosphate (R12242, EC 2.3.1.276). Catalysed by UDP-N-acetylglucosamine diphosphorylase / glucose-1-phosphate thymidylyltransferase / UDP-N-acetylgalactosamine diphosphorylase / glucosamine-1-phosphate N-acetyltransferase / galactosamine-1-phosphate N-acetyltransferase: SE86_06590.
(5) N-Acetyl-alpha-D-galactosamine 1-phosphate <=> UDP-N-acetyl-D-galactosamine. UTP + N-Acetyl-alpha-D-galactosamine 1-phosphate <=> Diphosphate + UDP-N-acetyl-D-galactosamine (R10183, EC 2.7.7.83). Catalysed by UDP-N-acetylglucosamine diphosphorylase / glucose-1-phosphate thymidylyltransferase / UDP-N-acetylgalactosamine diphosphorylase / glucosamine-1-phosphate N-acetyltransferase / galactosamine-1-phosphate N-acetyltransferase: SE86_06590.

Adenine ribonucleotide biosynthesis, IMP => ADP,ATP (module M00049, partly present):
(1) IMP <=> N6-(1,2-Dicarboxyethyl)-AMP. Reaction R01135. No gene is listed for this step.
(2) N6-(1,2-Dicarboxyethyl)-AMP <=> AMP. Reaction R01083. No gene is listed for this step.
(3) AMP <=> ADP. ATP + AMP <=> 2 ADP (R00127, EC 2.7.4.3). Catalysed by adenylate kinase: SE86_01820.
(4) ADP <=> ATP. ATP + NDP <=> ADP + Nucleoside triphosphate (R00331, EC 2.7.4.6). Catalysed by nucleoside-diphosphate kinase: SE86_06600.

Heme biosynthesis, archaea, siroheme => heme (module M00847, partly present):
(1) Siroheme <=> 12,18-Didecarboxysiroheme. Reaction R12000. No gene is listed for this step.
(2) 12,18-Didecarboxysiroheme <=> Fe-coproporphyrin III (R12001). Catalysed by Fe-coproporphyrin III synthase: SE86_01315.
(3) Fe-coproporphyrin III <=> Heme. Fe-coproporphyrin III + 2 S-Adenosyl-L-methionine <=> Heme + 2 CO2 + 2 5'-Deoxyadenosine + 2 L-Methionine (R12002, EC 1.3.98.6). Catalysed by AdoMet-dependent heme synthase: SE86_01305.

Glycogen degradation, glycogen => glucose-6P (module M00855, partly present):
(1) Starch <=> D-Glucose 1-phosphate. Starch + Orthophosphate <=> Amylose + D-Glucose 1-phosphate (R02111, EC 2.4.1.1). Catalysed by glycogen phosphorylase: SE86_06515; 4-alpha-glucanotransferase: SE86_05155.
(2) D-Glucose 1-phosphate <=> D-Glucose 6-phosphate (R08639, EC 5.4.2.2). Catalysed by phosphomannomutase / phosphoglucomutase: SE86_04385.

Further reactions:
Acetoacetyl-[acp] <=> (3R)-3-Hydroxybutanoyl-[acyl-carrier protein]. (3R)-3-Hydroxybutanoyl-[acyl-carrier protein] + NADP+ <=> Acetoacetyl-[acp] + NADPH + H+ (R04533, EC 1.1.1.100). Catalysed by 3-oxoacyl-[acyl-carrier protein] reductase: SE86_00740, SE86_03810, SE86_05595, SE86_07100.
3-Oxohexanoyl-[acp] <=> (3R)-3-Hydroxyhexanoyl-[acyl-carrier protein]. (3R)-3-Hydroxyhexanoyl-[acyl-carrier protein] + NADP+ <=> 3-Oxohexanoyl-[acp] + NADPH + H+ (R04953, EC 1.1.1.100). Catalysed by 3-oxoacyl-[acyl-carrier protein] reductase: SE86_00740, SE86_03810, SE86_05595, SE86_07100.
3-Oxooctanoyl-[acp] <=> (3R)-3-Hydroxyoctanoyl-[acyl-carrier protein]. (3R)-3-Hydroxyoctanoyl-[acyl-carrier protein] + NADP+ <=> 3-Oxooctanoyl-[acp] + NADPH + H+ (R04536, EC 1.1.1.100). Catalysed by 3-oxoacyl-[acyl-carrier protein] reductase: SE86_00740, SE86_03810, SE86_05595, SE86_07100.
3-Oxodecanoyl-[acp] <=> (3R)-3-Hydroxydecanoyl-[acyl-carrier protein]. (3R)-3-Hydroxydecanoyl-[acyl-carrier protein] + NADP+ <=> 3-Oxodecanoyl-[acp] + NADPH (R04534, EC 1.1.1.100). Catalysed by 3-oxoacyl-[acyl-carrier protein] reductase: SE86_00740, SE86_03810, SE86_05595, SE86_07100.
3-Oxododecanoyl-[acp] <=> (3R)-3-Hydroxydodecanoyl-[acyl-carrier protein]. (3R)-3-Hydroxydodecanoyl-[acyl-carrier protein] + NADP+ <=> 3-Oxododecanoyl-[acp] + NADPH + H+ (R04964, EC 1.1.1.100). Catalysed by 3-oxoacyl-[acyl-carrier protein] reductase: SE86_00740, SE86_03810, SE86_05595, SE86_07100.
3-Oxotetradecanoyl-[acp] <=> (3R)-3-Hydroxytetradecanoyl-[acyl-carrier protein]. (3R)-3-Hydroxytetradecanoyl-[acyl-carrier protein] + NADP+ <=> 3-Oxotetradecanoyl-[acp] + NADPH + H+ (R04566, EC 1.1.1.100). Catalysed by 3-oxoacyl-[acyl-carrier protein] reductase: SE86_00740, SE86_03810, SE86_05595, SE86_07100.
3-Oxohexadecanoyl-[acp] <=> (3R)-3-Hydroxypalmitoyl-[acyl-carrier protein]. (3R)-3-Hydroxypalmitoyl-[acyl-carrier protein] + NADP+ <=> 3-Oxohexadecanoyl-[acp] + NADPH + H+ (R04543, EC 1.1.1.100). Catalysed by 3-oxoacyl-[acyl-carrier protein] reductase: SE86_00740, SE86_03810, SE86_05595, SE86_07100.
Palmitoyl-CoA <=> trans-Hexadec-2-enoyl-CoA. Palmitoyl-CoA + FAD <=> trans-Hexadec-2-enoyl-CoA + FADH2 (R01279, EC 1.3.8.7). Catalysed by acyl-CoA dehydrogenase: SE86_06335.
Tetradecanoyl-CoA <=> trans-Tetradec-2-enoyl-CoA. Tetradecanoyl-CoA + FAD <=> trans-Tetradec-2-enoyl-CoA + FADH2 (R03990, EC 1.3.8.7). Catalysed by acyl-CoA dehydrogenase: SE86_06335.
Lauroyl-CoA <=> 2-trans-Dodecenoyl-CoA. Lauroyl-CoA + FAD <=> 2-trans-Dodecenoyl-CoA + FADH2 (R03857, EC 1.3.8.7). Catalysed by acyl-CoA dehydrogenase: SE86_06335.
Decanoyl-CoA <=> trans-Dec-2-enoyl-CoA. Decanoyl-CoA + FAD <=> trans-Dec-2-enoyl-CoA + FADH2 (R04754, EC 1.3.8.7). Catalysed by acyl-CoA dehydrogenase: SE86_06335.
Octanoyl-CoA <=> trans-Oct-2-enoyl-CoA. Octanoyl-CoA + FAD <=> trans-Oct-2-enoyl-CoA + FADH2 (R03777, EC 1.3.8.7). Catalysed by acyl-CoA dehydrogenase: SE86_06335.
Hexanoyl-CoA <=> trans-Hex-2-enoyl-CoA. Hexanoyl-CoA + FAD <=> trans-Hex-2-enoyl-CoA + FADH2 (R04751, EC 1.3.8.7). Catalysed by acyl-CoA dehydrogenase: SE86_06335.
3-Oxohexanoyl-CoA <=> Butanoyl-CoA + Acetyl-CoA. Acetyl-CoA + Butanoyl-CoA <=> CoA + 3-Oxohexanoyl-CoA (R01177, EC 2.3.1.9). Catalysed by acetyl-CoA C-acetyltransferase: SE86_00890, SE86_02405, SE86_06305, SE86_07480, SE86_07485.
Butanoyl-CoA <=> Crotonoyl-CoA. Butanoyl-CoA + FAD <=> FADH2 + Crotonoyl-CoA (R01175, EC 1.3.8.7). Catalysed by acyl-CoA dehydrogenase: SE86_06335.
Crotonoyl-CoA <=> (S)-3-Hydroxybutanoyl-CoA. (S)-3-Hydroxybutanoyl-CoA <=> Crotonoyl-CoA + H2O (R03026, EC 4.2.1.150, 4.2.1.17). Catalysed by short-chain-enoyl-CoA hydratase: SE86_04015; enoyl-CoA hydratase / 3-hydroxyacyl-CoA dehydrogenase: SE86_06280.
(S)-3-Hydroxybutanoyl-CoA <=> Acetoacetyl-CoA. (S)-3-Hydroxybutanoyl-CoA + NAD+ <=> Acetoacetyl-CoA + NADH + H+ (R01975, EC 1.1.1.35). Catalysed by enoyl-CoA hydratase / 3-hydroxyacyl-CoA dehydrogenase: SE86_06280.
(R)-Methylmalonyl-CoA <=> Succinyl-CoA (R00833, EC 5.4.99.2). Catalysed by methylmalonyl-CoA mutase, N-terminal domain: SE86_06525; methylmalonyl-CoA mutase, C-terminal domain: SE86_06530.
Dolichyl phosphate <=> N-Acetyl-D-glucosaminyldiphosphodolichol. UDP-N-acetyl-alpha-D-glucosamine + Dolichyl phosphate <=> UMP + N-Acetyl-D-glucosaminyldiphosphodolichol (R05969, EC 2.7.8.15). Catalysed by UDP-N-acetylglucosamine--dolichyl-phosphate N-acetylglucosaminephosphotransferase: SE86_01120.
Pyruvate <=> Phosphoenolpyruvate. ATP + Pyruvate + Orthophosphate <=> AMP + Phosphoenolpyruvate + Diphosphate (R00206, EC 2.7.9.1). Catalysed by pyruvate, orthophosphate dikinase: SE86_04370.
2-Oxoglutarate <=> L-Glutamate. L-Glutamate + NADP+ + H2O <=> 2-Oxoglutarate + Ammonia + NADPH + H+ (R00248, EC 1.4.1.13, 1.4.1.3). Catalysed by glutamate dehydrogenase (NAD(P)+): SE86_04110, SE86_07690; glutamate synthase (NADPH) small chain: SE86_04050.
D-Fructose 1,6-bisphosphate <=> D-Fructose 6-phosphate. D-Fructose 1,6-bisphosphate + H2O <=> D-Fructose 6-phosphate + Orthophosphate (R00762, EC 3.1.3.11). Catalysed by fructose 1,6-bisphosphate aldolase/phosphatase: SE86_07315.
6-(Hydroxymethyl)-7,8-dihydropterin <=> Dihydropteroate. 6-(Hydroxymethyl)-7,8-dihydropterin + 4-Aminobenzoate <=> Dihydropteroate + H2O (R03066, EC 2.5.1.15). Catalysed by dihydropteroate synthase: SE86_04920.
6-Hydroxymethyl-7,8-dihydropterin diphosphate <=> Dihydropteroate. 6-Hydroxymethyl-7,8-dihydropterin diphosphate + 4-Aminobenzoate <=> Diphosphate + Dihydropteroate (R03067, EC 2.5.1.15). Catalysed by dihydropteroate synthase: SE86_04920.
5'-Methylthioadenosine <=> S-Methyl-5-thio-D-ribose 1-phosphate. 5'-Methylthioadenosine + Orthophosphate <=> Adenine + S-Methyl-5-thio-D-ribose 1-phosphate (R01402, EC 2.4.2.28). Catalysed by 5'-methylthioadenosine phosphorylase: SE86_02505, SE86_06120.
S-Methyl-5-thio-D-ribose 1-phosphate <=> S-Methyl-5-thio-D-ribulose 1-phosphate (R04420, EC 5.3.1.23). Catalysed by methylthioribose-1-phosphate isomerase: SE86_05710.
Uroporphyrinogen III <=> Precorrin 2. 2 S-Adenosyl-L-methionine + Uroporphyrinogen III <=> 2 S-Adenosyl-L-homocysteine + Precorrin 2 (R03194, EC 2.1.1.107). Catalysed by uroporphyrin-III C-methyltransferase: SE86_07185.
Pyruvate <=> (S)-2-Acetolactate. (S)-2-Acetolactate + CO2 <=> 2 Pyruvate (R00226, EC 2.2.1.6). Catalysed by acetolactate synthase I/II/III large subunit: SE86_04900.
(S)-2-Acetolactate <=> 3-Hydroxy-3-methyl-2-oxobutanoic acid (R05071, EC 1.1.1.86). Catalysed by ketol-acid reductoisomerase: SE86_00185.
3-Hydroxy-3-methyl-2-oxobutanoic acid => (R)-2,3-Dihydroxy-3-methylbutanoate. (R)-2,3-Dihydroxy-3-methylbutanoate + NADP+ <=> 3-Hydroxy-3-methyl-2-oxobutanoic acid + NADPH + H+ (R04440, EC 1.1.1.86). Catalysed by ketol-acid reductoisomerase: SE86_00185.
(S)-2-Acetolactate => (R)-2,3-Dihydroxy-3-methylbutanoate. (R)-2,3-Dihydroxy-3-methylbutanoate + NADP+ <=> (S)-2-Acetolactate + NADPH + H+ (R04439, EC 1.1.1.86). Catalysed by ketol-acid reductoisomerase: SE86_00185.
2-Oxobutanoate <=> (S)-2-Aceto-2-hydroxybutanoate. Pyruvate + 2-Oxobutanoate <=> (S)-2-Aceto-2-hydroxybutanoate + CO2 (R08648, EC 2.2.1.6). Catalysed by acetolactate synthase I/II/III large subunit: SE86_04900.
(S)-2-Aceto-2-hydroxybutanoate <=> (R)-3-Hydroxy-3-methyl-2-oxopentanoate (R05069, EC 1.1.1.86). Catalysed by ketol-acid reductoisomerase: SE86_00185.
(R)-3-Hydroxy-3-methyl-2-oxopentanoate => (R)-2,3-Dihydroxy-3-methylpentanoate. (R)-2,3-Dihydroxy-3-methylpentanoate + NADP+ <=> (R)-3-Hydroxy-3-methyl-2-oxopentanoate + NADPH + H+ (R05068, EC 1.1.1.86). Catalysed by ketol-acid reductoisomerase: SE86_00185.
(1R,6R)-6-Hydroxy-2-succinylcyclohexa-2,4-diene-1-carboxylate <=> 2-Succinylbenzoate. 2-Succinylbenzoate + H2O <=> (1R,6R)-6-Hydroxy-2-succinylcyclohexa-2,4-diene-1-carboxylate (R04031, EC 4.2.1.113). Catalysed by o-succinylbenzoate synthase: SE86_04450.
L-2-Aminoadipate <=> 2-Oxoadipate. L-2-Aminoadipate + 2-Oxoglutarate <=> 2-Oxoadipate + L-Glutamate (R01939, EC 2.6.1.39). Catalysed by 2-aminoadipate transaminase: SE86_02650.
Glycine <=> L-Serine. 5,10-Methylenetetrahydrofolate + Glycine + H2O <=> Tetrahydrofolate + L-Serine (R00945, EC 2.1.2.1). Catalysed by glycine hydroxymethyltransferase: SE86_07345.
Hydroxypyruvate <=> D-Glycerate. D-Glycerate + NAD+ <=> Hydroxypyruvate + NADH + H+ (R01388, EC 1.1.1.26). Catalysed by glyoxylate reductase: SE86_01355.
alpha-D-Glucose 6-phosphate <=> beta-D-Glucose 6-phosphate (R02739, EC 5.3.1.9). Catalysed by glucose/mannose-6-phosphate isomerase: SE86_07210.
2-Phosphoglycolate <=> Glycolate. 2-Phosphoglycolate + H2O <=> Glycolate + Orthophosphate (R01334, EC 3.1.3.18). Catalysed by phosphoglycolate phosphatase: SE86_00830.
Glycolate + Oxygen <=> Glyoxylate + Hydrogen peroxide (R00475, EC 1.1.3.15). Catalysed by glycolate dehydrogenase FAD-linked subunit: SE86_00065.
Glyoxylate + L-Glutamate <=> 2-Oxoglutarate + Glycine. Glycine + 2-Oxoglutarate <=> Glyoxylate + L-Glutamate (R00372, EC 2.6.1.-). Catalysed by 2-aminoadipate transaminase: SE86_02650.
Glyoxylate <=> Glycine. L-Alanine + Glyoxylate <=> Pyruvate + Glycine (R00369, EC 2.6.1.-). Catalysed by 2-aminoadipate transaminase: SE86_02650.
3-Ketoglutaryl-[acp] methyl ester <=> 3-Hydroxyglutaryl-[acp] methyl ester. 3-Ketoglutaryl-[acp] methyl ester + NADPH + H+ <=> 3-Hydroxyglutaryl-[acp] methyl ester + NADP+ (R10116, EC 1.1.1.100). Catalysed by 3-oxoacyl-[acyl-carrier protein] reductase: SE86_00740, SE86_03810, SE86_05595, SE86_07100.
3-Ketopimeloyl-[acp] methyl ester <=> 3-Hydroxypimeloyl-[acp] methyl ester. 3-Ketopimeloyl-[acp] methyl ester + NADPH + H+ <=> 3-Hydroxypimeloyl-[acp] methyl ester + NADP+ (R10120, EC 1.1.1.100). Catalysed by 3-oxoacyl-[acyl-carrier protein] reductase: SE86_00740, SE86_03810, SE86_05595, SE86_07100.
Uridine <=> alpha-D-Ribose 1-phosphate. Uridine + Orthophosphate <=> Uracil + alpha-D-Ribose 1-phosphate (R01876, EC 2.4.2.3). Catalysed by uridine phosphorylase: SE86_01340.
alpha-D-Ribose 1-phosphate <=> D-Ribose 1,5-bisphosphate. alpha-D-Ribose 1-phosphate + ATP <=> D-Ribose 1,5-bisphosphate + ADP (R13089, EC 2.7.1.239). Catalysed by alpha-D-ribose-1-phosphate 5-kinase (ATP): SE86_00925.
D-Ribulose 1-phosphate <=> Glycerone phosphate. D-Ribulose 1-phosphate <=> Glycerone phosphate + Glycolaldehyde (R12696, EC 4.1.2.17). Catalysed by L-fuculose-phosphate aldolase: SE86_07600.
1,4-Dihydroxy-2-naphthoate + all-trans-Polyprenyl diphosphate <=> Demethylmenaquinol. all-trans-Polyprenyl diphosphate + 1,4-Dihydroxy-2-naphthoate <=> Demethylmenaquinol + Diphosphate + CO2 (R10757, EC 2.5.1.74). Catalysed by 1,4-dihydroxy-2-naphthoate polyprenyltransferase: SE86_02020, SE86_03620, SE86_04680.
4-Hydroxy-3-polyprenylbenzoate <=> 2-Polyprenylphenol. 2-Polyprenylphenol + CO2 <=> 4-Hydroxy-3-polyprenylbenzoate (R04985, EC 4.1.1.98). Catalysed by 4-hydroxy-3-polyprenylbenzoate decarboxylase: SE86_03615; flavin prenyltransferase: SE86_00930.
N-Succinyl-LL-2,6-diaminoheptanedioate <=> LL-2,6-Diaminoheptanedioate. N-Succinyl-LL-2,6-diaminoheptanedioate + H2O <=> Succinate + LL-2,6-Diaminoheptanedioate (R02734, EC 3.5.1.18). Catalysed by succinyl-diaminopimelate desuccinylase: SE86_04935, SE86_05350.
L-Homocysteine <=> L-Methionine. 5-Methyltetrahydropteroyltri-L-glutamate + L-Homocysteine <=> Tetrahydropteroyltri-L-glutamate + L-Methionine (R04405, EC 2.1.1.14). Catalysed by 5-methyltetrahydropteroyltriglutamate--homocysteine methyltransferase: SE86_02410, SE86_02415.
Cob(II)yrinate a,c diamide <=> Adenosyl cobyrinate a,c diamide. 2 ATP + 2 Cob(II)yrinate a,c diamide + [Reduced NADPH---hemoprotein reductase] <=> 2 Triphosphate + 2 Adenosyl cobyrinate a,c diamide + [Oxidized NADPH---hemoprotein reductase] (R12184, EC 2.5.1.17). Catalysed by cob(I)alamin adenosyltransferase: SE86_05865.
Adenosyl cobinamide phosphate <=> Adenosine-GDP-cobinamide. Adenosyl cobinamide phosphate + GTP <=> Adenosine-GDP-cobinamide + Diphosphate (R05222, EC 2.7.7.62). Catalysed by adenosylcobinamide-phosphate guanylyltransferase: SE86_01480.
Adenosine-GDP-cobinamide + alpha-Ribazole <=> Cobamide coenzyme. Cobamide coenzyme + GMP <=> Adenosine-GDP-cobinamide + alpha-Ribazole (R05223, EC 2.7.8.26). Catalysed by adenosylcobinamide-GDP ribazoletransferase: SE86_01490.
Nicotinate D-ribonucleotide <=> Deamino-NAD+. ATP + Nicotinate D-ribonucleotide <=> Diphosphate + Deamino-NAD+ (R03005, EC 2.7.7.1). Catalysed by nicotinamide-nucleotide adenylyltransferase: SE86_01725, SE86_02200.
Deamino-NAD+ <=> NAD+. ATP + Deamino-NAD+ + Ammonia <=> AMP + Diphosphate + NAD+ (R00189, EC 6.3.1.5). Catalysed by NAD+ synthase: SE86_01990.
3-Methylbutanoyl-CoA <=> 3-Methylcrotonyl-CoA. 3-Methylbutanoyl-CoA + FAD <=> 3-Methylcrotonyl-CoA + FADH2 (R04095, EC 1.3.8.7). Catalysed by acyl-CoA dehydrogenase: SE86_06335.
Oxaloacetate <=> L-Aspartate. L-Aspartate + 2-Oxoglutarate <=> Oxaloacetate + L-Glutamate (R00355, EC 2.6.1.1). Catalysed by aspartate aminotransferase: SE86_03705, SE86_05655.
Acetate <=> Acetyl-CoA. ATP + Acetate + CoA <=> AMP + Diphosphate + Acetyl-CoA (R00235, EC 6.2.1.1). Catalysed by acetyl-CoA synthetase: SE86_00255, SE86_03935, SE86_06100, SE86_07475.
CO2 <=> CO. CO + H2O + 2 Oxidized ferredoxin <=> CO2 + 2 Reduced ferredoxin + 2 H+ (R07157, EC 1.2.7.4). Catalysed by anaerobic carbon-monoxide dehydrogenase iron sulfur subunit: SE86_00625.
D-Glyceraldehyde 3-phosphate <=> 3-Phospho-D-glycerate. D-Glyceraldehyde 3-phosphate + NADP+ + H2O <=> 3-Phospho-D-glycerate + NADPH + H+ (R01058, EC 1.2.1.90). Catalysed by glyceraldehyde-3-phosphate dehydrogenase [NAD(P)+]: SE86_04065.
D-Glyceraldehyde 3-phosphate <=> 3-Phospho-D-glycerate. D-Glyceraldehyde 3-phosphate + NAD+ + H2O <=> 3-Phospho-D-glycerate + NADH + H+ (R10860, EC 1.2.1.90). Catalysed by glyceraldehyde-3-phosphate dehydrogenase [NAD(P)+]: SE86_04065.
IMP <=> Inosine. IMP + H2O <=> Inosine + Orthophosphate (R01126, EC 3.1.3.5). Catalysed by 5'/3'-nucleotidase: SE86_07450.
AMP <=> Adenosine. AMP + H2O <=> Adenosine + Orthophosphate (R00183, EC 3.1.3.5). Catalysed by 5'/3'-nucleotidase: SE86_07450.
Urocanate <=> 4-Imidazolone-5-propanoate. 4-Imidazolone-5-propanoate <=> Urocanate + H2O (R02914, EC 4.2.1.49). Catalysed by urocanate hydratase: SE86_00685.
4-Imidazolone-5-propanoate <=> N-Formimino-L-glutamate. 4-Imidazolone-5-propanoate + H2O <=> N-Formimino-L-glutamate (R02288, EC 3.5.2.7). Catalysed by imidazolonepropionase: SE86_00700.
ADP-glucose <=> Amylose. ADP-glucose + Amylose <=> ADP + Amylose (R02421, EC 2.4.1.21). Catalysed by starch synthase: SE86_02630.
L-Threonine <=> 2-Oxobutanoate. L-Threonine <=> 2-Oxobutanoate + Ammonia (R00996, EC 4.3.1.19). Catalysed by threonine dehydratase: SE86_07745.
Ammonia <=> L-Glutamine. ATP + L-Glutamate + Ammonia <=> ADP + Orthophosphate + L-Glutamine (R00253, EC 6.3.1.2). Catalysed by glutamine synthetase: SE86_01380.
Carbamoyl phosphate <=> L-Citrulline. Carbamoyl phosphate + L-Ornithine <=> Orthophosphate + L-Citrulline (R01398, EC 2.1.3.3). Catalysed by ornithine carbamoyltransferase: SE86_02325.
(2R)-3-Sulfolactate <=> 3-Sulfopyruvate. (2R)-3-Sulfolactate + NAD+ <=> 3-Sulfopyruvate + NADH + H+ (R07136, EC 1.1.1.37). Catalysed by malate dehydrogenase: SE86_02240.
D-Glyceraldehyde <=> D-Glycerate. D-Glyceraldehyde + H2O + Oxidized ferredoxin <=> D-Glycerate + H+ + Reduced ferredoxin (R08571, EC 1.2.7.5). Catalysed by aldehyde:ferredoxin oxidoreductase: SE86_00620, SE86_05950, SE86_07420, SE86_07650.
L-Tyrosine <=> 3-(4-Hydroxyphenyl)pyruvate. L-Tyrosine + 2-Oxoglutarate <=> 3-(4-Hydroxyphenyl)pyruvate + L-Glutamate (R00734, EC 2.6.1.1). Catalysed by aspartate aminotransferase: SE86_03705, SE86_05655.
O-Phospho-L-homoserine <=> L-Threonine. O-Phospho-L-homoserine + H2O <=> L-Threonine + Orthophosphate (R01466, EC 4.2.3.1). Catalysed by threonine synthase: SE86_04870, SE86_06095.
(8S)-3',8-Cyclo-7,8-dihydroguanosine 5'-triphosphate <=> Precursor Z. (8S)-3',8-Cyclo-7,8-dihydroguanosine 5'-triphosphate + H2O <=> Precursor Z + Diphosphate (R11372, EC 4.6.1.17). Catalysed by cyclic pyranopterin monophosphate synthase: SE86_00015.
Molybdopterin <=> Adenylated molybdopterin. ATP + Molybdopterin <=> Diphosphate + Adenylated molybdopterin (R09726, EC 2.7.7.75). Catalysed by molybdopterin adenylyltransferase: SE86_06115.
Adenylated molybdopterin <=> Molybdoenzyme molybdenum cofactor. Adenylated molybdopterin + Molybdate <=> Molybdoenzyme molybdenum cofactor + AMP + H2O (R09735, EC 2.10.1.1). Catalysed by molybdopterin molybdotransferase: SE86_07175, SE86_07250.
L-Serine <=> Pyruvate. L-Serine <=> Pyruvate + Ammonia (R00220, EC 4.3.1.19). Catalysed by threonine dehydratase: SE86_07745.
D-Glucose 1-phosphate <=> dTDP-glucose. dTTP + D-Glucose 1-phosphate <=> Diphosphate + dTDP-glucose (R02328, EC 2.7.7.24). Catalysed by glucose-1-phosphate thymidylyltransferase: SE86_01280; UDP-N-acetylglucosamine diphosphorylase / glucose-1-phosphate thymidylyltransferase / UDP-N-acetylgalactosamine diphosphorylase / glucosamine-1-phosphate N-acetyltransferase / galactosamine-1-phosphate N-acetyltransferase: SE86_06590.
1D-myo-Inositol 3-phosphate <=> myo-Inositol. 1D-myo-Inositol 3-phosphate + H2O <=> myo-Inositol + Orthophosphate (R01187, EC 3.1.3.25). Catalysed by myo-inositol-1(or 4)-monophosphatase: SE86_03300.
(S)-1-Pyrroline-5-carboxylate <=> L-Proline. L-Proline + NADP+ <=> (S)-1-Pyrroline-5-carboxylate + NADPH + H+ (R01251, EC 1.5.1.2). Catalysed by pyrroline-5-carboxylate reductase: SE86_00960.
Adenylyl sulfate <=> 3'-Phosphoadenylyl sulfate. ATP + Adenylyl sulfate <=> ADP + 3'-Phosphoadenylyl sulfate (R00509, EC 2.7.1.25). Catalysed by adenylylsulfate kinase: SE86_01055.
(S)-1-Pyrroline-5-carboxylate <=> L-Proline. L-Proline + NAD+ <=> (S)-1-Pyrroline-5-carboxylate + NADH + H+ (R01248, EC 1.5.1.2). Catalysed by pyrroline-5-carboxylate reductase: SE86_00960.
GMP <=> Guanosine. GMP + H2O <=> Guanosine + Orthophosphate (R01227, EC 3.1.3.5). Catalysed by 5'/3'-nucleotidase: SE86_07450.
O-Phospho-L-serine <=> L-Serine. O-Phospho-L-serine + H2O <=> L-Serine + Orthophosphate (R00582, EC 3.1.3.3). Catalysed by phosphoserine phosphatase: SE86_05700.
Phenylpyruvate <=> L-Phenylalanine. L-Phenylalanine + 2-Oxoglutarate <=> Phenylpyruvate + L-Glutamate (R00694, EC 2.6.1.1). Catalysed by aspartate aminotransferase: SE86_03705, SE86_05655.
4-Aminobutanoate <=> Succinate semialdehyde. 4-Aminobutanoate + 2-Oxoglutarate <=> Succinate semialdehyde + L-Glutamate (R01648, EC 2.6.1.19). Catalysed by 4-aminobutyrate aminotransferase: SE86_02610.
alpha-D-Glucose 6-phosphate <=> D-Glucose 1-phosphate. D-Glucose 1-phosphate <=> alpha-D-Glucose 6-phosphate (R00959, EC 5.4.2.2). Catalysed by phosphomannomutase / phosphoglucomutase: SE86_04385.
UDP-glucose <=> UDP-6-sulfoquinovose. UDP-glucose + Sulfite <=> UDP-6-sulfoquinovose + H2O (R05775, EC 3.13.1.1). Catalysed by UDP-sulfoquinovose synthase: SE86_05175.
O-Acetyl-L-serine + Hydrogen sulfide <=> L-Cysteine. O-Acetyl-L-serine + Hydrogen sulfide <=> L-Cysteine + Acetate (R00897, EC 2.5.1.47, 2.5.1.65). Catalysed by cysteine synthase / O-phosphoserine sulfhydrylase / cystathionine beta-synthase: SE86_05800.
Hexadecanoic acid <=> Palmitoyl-CoA. ATP + Hexadecanoic acid + CoA <=> AMP + Palmitoyl-CoA + Diphosphate (R01280, EC 6.2.1.3). Catalysed by long-chain-fatty-acid---CoA ligase: SE86_05310.
Ubiquinone + NADH + H+ => Ubiquinol + NAD+. Ubiquinone + NADH + H+ + 4 H+ <=> Ubiquinol + NAD+ + 4 H+ (R11945, EC 7.1.1.2). Catalysed by NADH-quinone oxidoreductase subunit A: SE86_02760; NADH-quinone oxidoreductase subunit B: SE86_02755; NADH-quinone oxidoreductase subunit C: SE86_02750; NADH-quinone oxidoreductase subunit D: SE86_02745; NADH-quinone oxidoreductase subunit F: SE86_03710, SE86_04155; NADH-quinone oxidoreductase subunit I: SE86_02735; NADH-quinone oxidoreductase subunit J: SE86_02730; NADH-quinone oxidoreductase subunit K: SE86_02725; NADH-quinone oxidoreductase subunit L: SE86_02715; NADH-quinone oxidoreductase subunit M: SE86_02720; NADH-quinone oxidoreductase subunit N: SE86_02710.
